One subsystem of Burkholderia.gladioli_5_model (LanCong07/maize), a genome-scale metabolic model of Burkholderia gladioli: 4 reactions.
The model file names no subsystems; reactions are grouped by the subsystem or pathway that their identifiers have in BiGG, VMH, KEGG or MetaCyc, so a group may be only a fragment of its pathway.

Boundary reactions, extracellular space, leaves the system: Acetamide.
Boundary reactions, cytosol, leaves the system: Isobutyric acid.
Boundary reactions, extracellular space, both ways: Succinate; Thiamin.

Subsystem: Transport of unknown mechanism